Glycine, serine and threonine metabolism in Francisella tularensis subsp. holarctica FSC200
Subsystem of Path2Models BMID000000142272, a genome-scale metabolic model of Francisella tularensis subsp. holarctica FSC200. It holds 16 reactions and 16 genes.
The model assigns no subsystems; reactions are grouped by the KEGG pathway of their KEGG reaction, so a group may be only a fragment of its pathway. Arrows are two-way because the pipeline did not curate directions.

reaction | equation | compartment | EC | gene rule | PMID
L-serine hydro-lyase (adding homocysteine; L-cystathionine-forming) | H2O + L-cystathionine dizwitterion ⇌ homocysteine zwitterion + L-serine | intracellular | 4.2.1.22 | FTS_1148 | -
5,10-Methylenetetrahydrofolate:glycine hydroxymethyltransferase | (6R)-5,10-methylenetetrahydrofolate + H2O + glycine ⇌ L-serine + (6S)-5,6,7,8-tetrahydrofolate | intracellular | 2.1.2.1 | FTS_0704 or FTS_0479 | -
L-serine ammonia-lyase | NH4(+) + pyruvate ⇌ L-serine | intracellular | 4.2.1.13, 4.3.1.15, 4.3.1.17, 4.3.1.19 | FTS_1301 | -
CDP-diacylglycerol:L-serine 3-phosphatidyltransferase | H(+) + CMP + 3-sn-phosphatidyl-L-serine ⇌ a CDP-diacylglycerol + L-serine | intracellular | 2.7.8.8 | FTS_0327 | -
L-serine hydro-lyase [adding 1-C-(indol-3-yl)glycerol 3-phosphate; L-tryptophan and glyceraldehyde-3-phosphate-forming] | H2O + D-glyceraldehyde 3-phosphate + L-tryptophan zwitterion ⇌ L-serine + (1S,2R)-1-C-(indol-3-yl)glycerol 3-phosphate(2-) | intracellular | 4.2.1.20 | FTS_0087 or FTS_0088 | -
L-serine hydro-lyase (adding hydrogen sulfide, L-cysteine-forming) | H2O + L-cysteine zwitterion ⇌ H(+) + L-serine + hydrogen sulfide | intracellular | 4.2.1.22, 4.4.1.1 | FTS_1148 | -
L-Serine:glyoxylate aminotransferase | L-serine + glyoxylate ⇌ glycine + 3-hydroxypyruvate | intracellular | 2.6.1.45 | FTS_0704 | -
Acetyl-CoA:glycine C-acetyltransferase | H(+) + CoA + L-2-amino-3-oxobutanoate ⇌ acetyl-CoA(4-) + glycine | intracellular | 2.3.1.29, 2.3.1.37 | FTS_1486 | -
glycine:lipoylprotein oxidoreductase (decarboxylating and acceptor-aminomethylating) | CO(2) + S(8)-aminomethyldihydrolipoylprotein ⇌ glycine + lipoylprotein | intracellular | 1.4.4.2 | FTS_0481 or FTS_0482 | -
dihydrolipoylprotein:NAD+ oxidoreductase | H(+) + NADH(2-) + lipoylprotein ⇌ dihydrolipoylprotein + NAD(+) | intracellular | 1.8.1.4 | FTS_0311 | -
S-aminomethyldihydrolipoylprotein:(6S)-tetrahydrofolate aminomethyltransferase (ammonia-forming) | NH4(+) + dihydrolipoylprotein + (6R)-5,10-methylenetetrahydrofolate ⇌ (6S)-5,6,7,8-tetrahydrofolate + S(8)-aminomethyldihydrolipoylprotein | intracellular | 2.1.2.10 | FTS_0479 or FTS_0704 | -
3-Phospho-D-glycerate:NAD+ 2-oxidoreductase | H(+) + NADH(2-) + 3-phospho-hydroxypyruvate ⇌ 3-phospho-D-glycerate + NAD(+) | intracellular | 1.1.1.95 | FTS_0714 | -
2-Phospho-D-glycerate 2,3-phosphomutase | 3-phospho-D-glycerate ⇌ 2-phospho-D-glycerate | intracellular | 5.4.2.1, 5.4.2.4 | FTS_1457 | -
L-threonine:NAD+ oxidoreductase | 2 H(+) + NADH(2-) + L-2-amino-3-oxobutanoate ⇌ L-threonine zwitterion + NAD(+) | intracellular | 1.1.1.103 | FTS_1487 | -
O-phospho-L-homoserine phosphate-lyase (adding water;L-threonine-forming) | O-phosphonato-L-homoserine(2-) + H2O ⇌ L-threonine zwitterion + phosphate | intracellular | 4.2.3.1, 4.2.99.2 | FTS_0499 | -
3-Phosphoserine:2-oxoglutarate aminotransferase | 2-oxoglutarate + O-phospho-L-serine ⇌ 3-phospho-hydroxypyruvate + L-glutamate | intracellular | 2.6.1.52 | FTS_0993 | -

Genes: FTS_1457, FTS_0714, FTS_1148, FTS_0993, FTS_0704, FTS_0479, FTS_0499, FTS_1487, FTS_1486, FTS_1301, FTS_0481, FTS_0482, FTS_0311, FTS_0327, FTS_0087, FTS_0088